fatty acid biosynthesis initiation I in an organism or community that the file does not name
Subsystem of filtered-Reactions.tbl (DriesClose/Validation-PaRMMoSaHN), a genome-scale metabolic model of an organism or community that the file does not name. It holds 12 reactions and 6 genes.

- Acetyl-CoA + carboxybiotin → Malonyl-CoA + BIOT in the cytosol. Acetyl-CoA carbon-dioxide ligase (EC 2.1.3.15), encoded by KDHFCO_09220 and KDHFCO_09225.
- Malonyl-CoA + ACP → CoA + Malonyl-acyl-carrierprotein- in the cytosol. Malonyl-CoA:[acyl-carrier-protein] S-malonyltransferase (EC 2.3.1.39), encoded by KDHFCO_09255 or KDHFCO_09475. KEGG R01626; MetaNetX MNXR101421.
- H+ + Octanoyl-ACP + Malonyl-acyl-carrierprotein- → CO2 + 3-oxodecanoyl-acp + ACP in the cytosol. Octanoyl-[acyl-carrier protein]:malonyl-[acyl-carrier-protein] C-acyltransferase (decarboxylating) (EC 2.3.1.180), encoded by KDHFCO_09245 or KDHFCO_09265 or KDHFCO_09475. KEGG R04960; MetaNetX MNXR109251.
- Acetyl-CoA + ACP ⇌ CoA + Acetyl-ACP in the cytosol. acetyl-CoA:[acyl-carrier-protein] S-acetyltransferase (EC 2.3.1.180), encoded by KDHFCO_09265 or KDHFCO_09475. KEGG R01624; MetaNetX MNXR95376.
- H+ + Malonyl-acyl-carrierprotein- + Acetyl-ACP → CO2 + Acetoacetyl-ACP + ACP in the cytosol. Acyl-[acyl-carrier-protein]:malonyl-[acyl-carrier-protein] C-acyltransferase (decarboxylating) (EC 2.3.1.180), encoded by KDHFCO_09245 or KDHFCO_09265 or KDHFCO_09475. KEGG R04355; MetaNetX MNXR100912.
- H+ + Myristoyl-ACP + Malonyl-acyl-carrierprotein- → CO2 + 3-oxohexadecanoyl-acp + ACP in the cytosol. Tetradecanoyl-[acyl-carrier protein]:malonyl-[acyl-carrier-protein] C-acyltransferase (decarboxylating) (EC 2.3.1.180), encoded by KDHFCO_09245 or KDHFCO_09265 or KDHFCO_09475. KEGG R04968; MetaNetX MNXR109257.
- H+ + Dodecanoyl-ACP + Malonyl-acyl-carrierprotein- → CO2 + 3-oxotetradecanoyl-acp + ACP in the cytosol. dodecanoyl-[acyl-carrier-protein]:malonyl-[acyl-carrier-protein] C-acyltransferase (decarboxylating) (EC 2.3.1.180), encoded by KDHFCO_09245 or KDHFCO_09265 or KDHFCO_09475. KEGG R04726; MetaNetX MNXR109082.
- H+ + Butyryl-ACP + Malonyl-acyl-carrierprotein- → CO2 + 3-Oxohexanoyl-[acp] + ACP in the cytosol. butyryl-[acyl-carrier protein]:malonyl-[acyl-carrier-protein] C-acyltransferase (decarboxylating) (EC 2.3.1.180), encoded by KDHFCO_09245 or KDHFCO_09265 or KDHFCO_09475. KEGG R04952; MetaNetX MNXR109245.
- H+ + Decanoyl-ACP + Malonyl-acyl-carrierprotein- → CO2 + 3-oxododecanoyl-acp + ACP in the cytosol. Decanoyl-[acyl-carrier protein]:malonyl-[acyl-carrier-protein] C-acyltransferase (decarboxylating) (EC 2.3.1.180), encoded by KDHFCO_09245 or KDHFCO_09265 or KDHFCO_09475. KEGG R04963; MetaNetX MNXR109254.
- H+ + Hexanoyl-ACP + Malonyl-acyl-carrierprotein- → CO2 + 3-oxooctanoyl-acp + ACP in the cytosol. hexanoyl-[acyl-carrier protein]:malonyl-[acyl-carrier-protein] C-acyltransferase (decarboxylating) (EC 2.3.1.180), encoded by KDHFCO_09245 or KDHFCO_09265 or KDHFCO_09475. KEGG R04957; MetaNetX MNXR109248.
- H+ + Acetyl-CoA + Malonyl-acyl-carrierprotein- → CO2 + CoA + Acetoacetyl-ACP in the cytosol. beta-ketoacyl-ACP synthase (2) (EC 2.3.1.180), encoded by KDHFCO_09265. KEGG R10707; MetaNetX MNXR100913.
- Acetyl-CoA + Carboxybiotin-carboxyl-carrier protein → Malonyl-CoA + Holo-[carboxylase] in the cytosol. Acetyl-CoA:carbon-dioxide ligase (ADP-forming) (EC 2.1.3.15), encoded by KDHFCO_09220 and KDHFCO_09225. KEGG R04386; MetaNetX MNXR95220.

Genes: KDHFCO_09220, KDHFCO_09225, KDHFCO_09245, KDHFCO_09265, KDHFCO_09475, KDHFCO_09255